Porphyrin and chlorophyll metabolism in Clostridium acetobutylicum ATCC 824
Subsystem of Clostridium_acetobutylicum_ATCC_824_SEED_model (marcelo-nd/bacarena_DF), a genome-scale metabolic model of Clostridium acetobutylicum ATCC 824. It holds 23 reactions.
The model file names no subsystems; reactions are grouped by the subsystem or pathway that their identifiers have in BiGG, VMH, KEGG or MetaCyc, so a group may be only a fragment of its pathway.

1. protoheme ferro lyase protoporphyrin forming, EC 4.99.1.1
   2 H+ + Heme => Fe2+ + Protoporphyrin  (cytosol_0)
   Genes: unknown gene

2. Protoporphyrinogen-IX:oxygen oxidoreductase, EC 1.3.3.4
   6 H2O + 2 Protoporphyrin => 2 ProtoporphyrinogenIX + 3 O2  (cytosol_0)
   Genes: unknown gene

3. Coproporphyrinogen:oxygen oxidoreductase(decarboxylating), EC 1.3.3.3
   ProtoporphyrinogenIX + 2 CO2 + 2 H2O => CoproporphyrinogenIII + O2 + 2 H+  (cytosol_0)
   Genes: unknown gene

4. Uroporphyrinogen-III carboxy-lyase, EC 4.1.1.37
   4 CO2 + CoproporphyrinogenIII => 4 H+ + UroporphyrinogenIII  (cytosol_0)
   Genes: unknown gene

5. S-Adenosyl-L-methionine:uroporphyrin-III C-methyltransferase, EC 2.1.1.107
   2 S-Adenosyl-L-methionine + UroporphyrinogenIII => 2 S-Adenosyl-homocysteine + Precorrin 2 + H+  (cytosol_0)
   Genes: unknown gene

6. cobalt-precorrin-4 methyltransferase, EC 2.1.1.133
   Cobalt-precorrin 5 + H+ + S-Adenosyl-homocysteine => Cobalt-precorrin 4 + S-Adenosyl-L-methionine  (cytosol_0)
   Genes: unknown gene

7. precorrin-3B C17-methyltransferase, EC 2.1.1.131
   Cobalt-precorrin 4 + S-Adenosyl-homocysteine => Cobalt-precorrin 3 + S-Adenosyl-L-methionine  (cytosol_0)
   Genes: unknown gene

8. S-Adenosyl-L-methionine:uroporphyrin-III C-methyltransferase, EC 1.3.1.76
   NAD + Precorrin 2 => NADH + Sirohydrochlorin + 2 H+  (cytosol_0)
   Genes: unknown gene

9. S-Adenosyl-L-methionine:uroporphyrin-III C-methyltransferase, EC 4.99.1.4
   Fe2+ + Sirohydrochlorin => 2 H+ + Siroheme  (cytosol_0)
   Genes: unknown gene

10. cobyrinate L glutamine amido ligase ADP forming, EC 6.3.5.11
   2 ADP + 2 L-Glutamate + 2 H+ + Cob(II)yrinate diamide + 2 Phosphate => 2 L-Glutamine + Cobyrinate + 2 H2O + 2 ATP  (cytosol_0)
   Genes: unknown gene

11. precorrin-8X methylmutase, EC 5.4.1.2, 5.4.99.60
   Cobyrinate => 2 H+ + Cobalt-precorrin 8  (cytosol_0)
   Genes: unknown gene

12. Nicotinate nucleotide dimethylbenzimidazole phospho D ribosyltransferase, EC 2.4.2.21
   Nicotinate ribonucleotide + Dimethylbenzimidazole => Niacin + H+ + alpha-Ribazole 5'-phosphate  (cytosol_0)
   Genes: unknown gene

13. alpha-ribazole 5-phosphate phosphatase, EC 3.1.3.73
   H2O + alpha-Ribazole 5'-phosphate => Phosphate + alpha-Ribazole  (cytosol_0)
   Genes: unknown gene

14. Adenosylcobalamin 5'-phosphate synthase, EC 2.7.8.26
   Adenosylcobinamide-GDP + alpha-Ribazole => Calomide + H+ + GMP  (cytosol_0)
   Genes: unknown gene

15. ATP:cobinamide Cobeta-adenosyltransferase, EC 2.5.1.17
   Cobinamide + H+ + ATP => Adenosyl cobinamide + Triphosphate  (cytosol_0)
   Genes: unknown gene

16. ATP:cob(I)yrinic acid-a,c-diamide Cobeta-adenosyltransferase, EC 2.5.1.17
   Triphosphate + Adenosyl cobyrinate diamide => H+ + ATP + Cob(I)yrinate diamide  (cytosol_0)
   Genes: unknown gene

17. Adenosyl cobinamide kinase, EC 2.7.1.156
   ATP + Adenosyl cobinamide => H+ + ADP + Adenosyl cobinamide phosphate  (cytosol_0)
   Genes: unknown gene

18. Adenosyl cobinamide phosphate guanyltransferase, EC 2.7.7.62
   GTP + Adenosyl cobinamide phosphate => H+ + Adenosylcobinamide-GDP + PPi  (cytosol_0)
   Genes: unknown gene

19. adenosylcobyric acid:(R)-1-aminopropan-2-ol ligase (ADP-forming), EC 6.3.1.10
   Adenosyl cobinamide + Phosphate + ADP + H+ => Adenosylcobyric acid + 1-Aminopropan-2-ol + ATP  (cytosol_0)
   Genes: unknown gene

20. adenosylcobyric acid synthase (glutamine-hydrolysing), EC 6.3.5.10
   Adenosylcobyric acid + 4 ADP + 4 L-Glutamate + 4 H+ + 4 Phosphate => 4 L-Glutamine + Adenosyl cobyrinate diamide + 4 ATP + 4 H2O  (cytosol_0)
   Genes: unknown gene

21. Fe(II):oxygen oxidoreductase, EC 1.16.3.1
   4 fe3 + 2 H2O => O2 + 4 H+ + 4 Fe2+  (cytosol_0)
   Genes: unknown gene

22. sirohydrochlorin cobalt-lyase, EC 4.99.1.3
   2 H+ + Cobalt-precorrin 2 => Sirohydrochlorin + Co2+  (cytosol_0)
   Genes: unknown gene

23. precorrin-6A reductase, EC 1.3.1.54
   NADP + Cobalt-precorrin 6B => NADPH + Cobalt-precorrin 6 + H+  (cytosol_0)
   Genes: unknown gene